Path2Models BMID000000142747: Retinol metabolism
Organism: Leptospira interrogans serogroup Icterohaemorrhagiae serovar Lai (strain IPAV)
2 reactions and 1 gene.
The model assigns no subsystems; reactions are grouped by the KEGG pathway of their KEGG reaction, so a group may be only a fragment of its pathway. Arrows are two-way because the pipeline did not curate directions.

reaction | equation | compartment | EC | gene rule | PMID
retinol:NAD+ oxidoreductase | H(+) + NADH(2-) + retinal ⇌ all-trans-retinol + NAD(+) | intracellular | 1.1.1.1, 1.1.1.105 | LIF_A2688 | -
retinol: NADP+ oxidoreductase | H(+) + retinal + NADPH ⇌ all-trans-retinol + NADP(+) | intracellular | 1.1.1.-, 1.1.1.105, 1.1.1.300 | LIF_A2688 | -